One subsystem of C_symbiosum (DriesClose/Validation-PaRMMoSaHN), a genome-scale metabolic model of an organism or community that the file does not name: 4 reactions and 2 genes.

1. 5-Methyltetrahydropteroyltri-L-glutamate:L-homocysteine S-methyltransferase, EC 2.1.1.14
   Homocysteine + 5-Methyltetrahydropteroyltri-L-glutamate => L-Methionine + Tetrahydropteroyltri-L-glutamate  (cytosol)

2. ATP:L-methionine S-adenosyltransferase, EC 2.5.1.6, 2.4.2.13
   H2O + ATP + L-Methionine => PPi + Phosphate + H+ + S-Adenosyl-L-methionine  (cytosol)
   Genes: NOEMGP_15410

3. 5-methyltetrahydropteroyltri-L-glutamate:L-selenohomocysteine Se-methyltransferase, EC 2.1.1.13
   5-Methyltetrahydropteroyltri-L-glutamate + Selenohomocysteine <=> Tetrahydropteroyltri-L-glutamate + Selenomethionine  (cytosol)
   Genes: NOEMGP_19250

4. ATP:L-selenomethione S-adenosyltransferase, EC 2.5.1.6, 2.4.2.13
   H2O + ATP + Selenomethionine => PPi + Phosphate + H+ + Se-Adenosylselenomethionine  (cytosol)
   Genes: NOEMGP_15410

Genes: NOEMGP_15410, NOEMGP_19250

Subsystem: S-adenosyl-L-methionine cycle II